A KEGG organism pathway
Organism: Yersinia pestis Z176003 (Prokaryotes > Bacteria > Enterobacteria > Yersinia)
Projected from a reference pathway through KEGG orthologs, so not all of it need apply to this organism.

Interactions and regulation (reference wiring, genes placed by orthology)
- Orthophosphate is linked to phoR (relation type not given).
- phoR activates phoB and YPZ3_2650 [phoB1] by phosphorylation.
- phoB induces expression of phoA.
- YPZ3_2650 [phoB1] induces expression of phoA.
- Magnesium cation is linked to phoQ (relation type not given).
- phoQ activates phoP by phosphorylation.
- Polymyxin B is linked to phoQ (relation type not given).
- Potassium cation is linked to envZ (relation type not given).
- envZ activates ompR by phosphorylation.
- ompR induces expression of ompC and YPZ3_1288 [ompF].
- D-Glucose 6-phosphate is linked to YPZ3_2161 [uhpC] (relation type not given).
- YPZ3_2161 [uhpC] activates YPZ3_2160 [uhpB].
- YPZ3_1563 [rstB] activates rstA by phosphorylation.
- cpxA activates cpxR by phosphorylation.
- cpxR induces expression of gsrA and YPZ3_0550 [mzrA].
- YPZ3_0550 [mzrA] activates envZ.
- creC activates YPZ3_0827 [creB] by phosphorylation.
- D-Glucose is linked to the complex of YPZ3_1121 [rcsC] + rcsF (relation type not given).
- The complex of YPZ3_1121 [rcsC] + rcsF activates YPZ3_1123 [rcsD]/YPZ3_1124 [rcsD] by phosphorylation.
- YPZ3_1123 [rcsD]/YPZ3_1124 [rcsD] activates rcsB by phosphorylation.
- barA activates uvrY by phosphorylation.
- Fe3+ is linked to basS (relation type not given).
- basS activates basR by phosphorylation.
- basR induces expression of YPZ3_1465 [arnB].
- Copper is linked to YPZ3_1818 [cusS] (relation type not given).
- YPZ3_1818 [cusS] activates copR by phosphorylation.
- YPZ3_2472 [baeS] activates baeR by phosphorylation.
- baeR induces expression of yegB and YPZ3_2680 [acrD].
- baeR represses expression of YPZ3_2476 [mdtA], YPZ3_2475 [mdtB] and YPZ3_2474 [mdtC].
- Potassium cation activates kdpD.
- kdpD activates kdpE by phosphorylation.
- kdpE induces expression of kdpA, YPZ3_2373 [kdpB] and kdpC.
- Ubiquinone/Menaquinone/2-Demethylmenaquinone inhibits arcB.
- arcB activates arcA by phosphorylation.
- YPZ3_0949 [glnD] activates glnB.
- glnB activates ntrB.
- ntrB activates ntrC by phosphorylation.
- ntrC induces expression of glnA.
- Zinc cation/Lead is linked to YPZ3_1066 [zraS] (relation type not given).
- YPZ3_1066 [zraS] activates hydG by phosphorylation.
- hydG induces expression of YPZ3_1065 [zraP].
- Nitrogen is linked to ntrB (relation type not given).
- YPZ3_2416 [glrK] activates the complex of YPZ3_2418 [glrR] + rpoN by phosphorylation.
- The complex of YPZ3_2033 [cheA] + cheD group (cheD, tar, tap, tsr2, YPZ3_2049 [aer], YPZ3_0903 [tsr], YPZ3_2039 [trg], YPZ3_2040 [trg], YPZ3_2157 [mcp]) + cheW activates cheY and cheB by phosphorylation.
- cheB inhibits cheD group by demethylation.
- cheR activates cheD group by methylation.
- YPZ3_0221 [ssrA] activates YPZ3_0220 [ssrB] by phosphorylation.
- YPZ3_0220 [ssrB] induces expression of YPZ3_0221 [ssrA] and YPZ3_0220 [ssrB].
- Pyruvate activates YPZ3_2215 [btsS].
- YPZ3_2215 [btsS] activates YPZ3_2892 [btsR] by phosphorylation.
- flgM inhibits fliA.

Genes
- phoR (YPZ3_2820): phosphate regulon sensor protein PhoR [K07636; EC 2.7.13.3]
- phoB (YPZ3_2821): positive response regulator for pho regulon [K07657]
- YPZ3_2650: response regulator [K07658]
- phoA (YPZ3_1573): alkaline phosphatase precursor [K01077; EC 3.1.3.1]
- YPZ3_2819: phosphate binding protein [K02040]
- pstS (YPZ3_3531): putative phosphate-binding periplasmic protein [K02040]
- phoQ (YPZ3_2059): sensor protein PhoQ [K07637; EC 2.7.13.3]
- phoP (YPZ3_2058): response regulator protein [K07660]
- envZ (YPZ3_0117): osmolarity sensor protein [K07638; EC 2.7.13.3]
- ompR (YPZ3_0116): osmolarity response regulator [K07659]
- ompC (YPZ3_1126): outer membrane protein C, porin [K09475]
- YPZ3_1288: putative outer membrane porin C protein [K09476]
- cpxA (YPZ3_0066): two-component sensor protein [K07640; EC 2.7.13.3]
- cpxR (YPZ3_0067): two component system response regulatory protein [K07662]
- YPZ3_0550: hypothetical protein [K25864]
- YPZ3_1563: two-component regulatory system, sensor kinase protein [K07639; EC 2.7.13.3]
- rstA (YPZ3_1564): two-component regulatory system, response regulator protein [K07661]
- gsrA (YPZ3_2979): global stress requirement protein GsrA [K04771; EC 3.4.21.107]
- creC (YPZ3_0828): putative histidine kinase sensor [K07641; EC 2.7.13.3]
- YPZ3_0827: response regulator [K07663]
- YPZ3_2472: hypothetical protein [K07642; EC 2.7.13.3]
- baeR (YPZ3_2471): transcriptional response regulatory protein (sensor BaeS) [K07664]
- YPZ3_2476: putitive HlyD family secretion protein [K07799]
- YPZ3_2475: AcrB/AcrD/AcrF family membrane protein [K07788]
- YPZ3_2474: AcrB/AcrD/AcrF family membrane protein [K07789]
- yegB (YPZ3_2473): hypothetical protein [K18326]
- YPZ3_2680: multidrug efflux protein [K18324]
- basS (YPZ3_3252): two-component system sensor protein [K07643; EC 2.7.13.3]
- basR (YPZ3_3253): two-component system response regulator [K07771]
- YPZ3_1465: conserved hypothetical protein [K07806; EC 2.6.1.87]
- YPZ3_1818: two-component system sensor protein [K07644; EC 2.7.13.3]
- copR (YPZ3_1817): transcriptional activator [K07665]
- YPZ3_3146: hypothetical protein [K07147; EC 1.8.-.-]
- YPZ3_3145: hypothetical protein [K17247]
- YPZ3_2036: flagellum biosynthesis transcription activator [K02402]
- flaA1 (YPZ3_0689): putative flagellin [K02406]
- flaA2 (YPZ3_0690): putative flagellin [K02406]
- flaA3 (YPZ3_0691): putative flagellin [K02406]
- fliC (YPZ3_1885): flagellin [K02406]
- fliA (YPZ3_0697): flagellar biosynthesis sigma factor FliA [K02405]
- fliA (YPZ3_1884): flagellar biosynthesis sigma factor FliA [K02405]
- motA (YPZ3_0698): flagellar motor protein [K02556]
- motA (YPZ3_2035): flagellar motor protein [K02556]
- kdpD (YPZ3_2371): two-component regulatory protein sensor kinase KdpD [K07646; EC 2.7.13.3]
- kdpE (YPZ3_2370): two-component regulatory protein response regulator KdpE [K07667]
- kdpA (YPZ3_2374): potassium-transporting ATPase subunit A [K01546]
- YPZ3_2373: potassium-transporting ATPase B chain [K01547; EC 7.2.2.6]
- kdpC (YPZ3_2372): potassium-transporting ATPase subunit C [K01548]
- arcB (YPZ3_3213): aerobic respiration control sensor/response regulatory protein [K07648; EC 2.7.13.3]
- arcA (YPZ3_0445): aerobic respiration control protein [K07773]
- dnaA (YPZ3_3516): chromosomal replication initiation protein [K02313]
- YPZ3_2893: hypothetical protein [K07792]
- sfcA (YPZ3_1378): NAD-dependent malic enzyme [K00027; EC 1.1.1.38]
- YPZ3_2215: hypothetical protein [K27882; EC 2.7.13.3]
- YPZ3_2892: two-component system response regulator [K27883]
- narP (YPZ3_2679): nitrate/nitrite response regulator protein NarP [K07685]
- frdA (YPZ3_0360): fumarate reductase [K00244; EC 1.3.5.1]
- frdB (YPZ3_0359): succinate dehydrogenase [K00245; EC 1.3.5.1]
- frdC (YPZ3_0358): fumarate reductase subunit C [K00246]
- frdD (YPZ3_0357): fumarate reductase subunit D [K00247]
- YPZ3_2161: regulatory protein [K07783]
- YPZ3_2160: ATP-binding region, ATPase-like protein [K07675; EC 2.7.13.3]
- YPZ3_1439: putative GerR-family transcriptional regulatory protein [K20264]
- rcsF (YPZ3_0976): putative lipoprotein [K06080]
- YPZ3_1121: two component sensor kinase/response regulator protein RcsC [K07677; EC 2.7.13.3]
- YPZ3_1123: hypothetical protein [K07676; EC 2.7.13.3]
- YPZ3_1124: hypothetical protein [K07676; EC 2.7.13.3]
- rcsB (YPZ3_1122): probable two component response regulator component B [K07687]
- barA (YPZ3_2978): two-component regulatory protein [K07678; EC 2.7.13.3]
- uvrY (YPZ3_1867): response regulator [K07689]
- YPZ3_2005: hypothetical protein [K27078]
- YPZ3_2006: hypothetical protein [K27078]
- YPZ3_2009: hypothetical protein [K27078]
- YPZ3_2007: putative chaperone protein [K07346]
- caf1M (YPZ3_pMT0059): putative F1 chaperone protein [K07346]
- YPZ3_1193: outer membrane usher protein PsaC precursor [K07347]
- YPZ3_1996: putative outer membrane usher protein [K07347]
- YPZ3_2008: probable outer membrane usher protein [K07347]
- YPZ3_2591: hypothetical protein [K07347]
- YPZ3_3430: putative outer membrane usher protein [K07347]
- caf1A (YPZ3_pMT0058): putative F1 capsule anchoring protein [K07347]
- YPZ3_0650: hypothetical protein [K02279]
- YPZ3_0649: hypothetical protein [K02280]
- YPZ3_0647: hypothetical protein [K02282]
- YPZ3_0646: type II secretion protein [K02283; EC 7.4.2.8]
- YPZ3_0645: hypothetical protein [K12510]
- YPZ3_0644: hypothetical protein [K12511]
- YPZ3_0949: (protein-PII) uridylyltransferase [K00990; EC 2.7.7.59]
- glnB (YPZ3_2420): nitrogen regulatory protein P-II [K04751]
- ntrB (YPZ3_0022): Two component regulatory protein involved in nitrogen assimilation [K07708; EC 2.7.13.3]
- ntrC (YPZ3_0021): nitrogen regulation protein [K07712]
- glnA (YPZ3_0023): glutamine synthetase [K01915; EC 6.3.1.2]
- YPZ3_1066: Pas [K07709; EC 2.7.13.3]
- hydG (YPZ3_1067): transcriptional regulatory protein hydG [K07713]
- YPZ3_1065: hypothetical protein [K07803]
- dctA (YPZ3_2174): C4-dicarboxylate transport protein [K11103]
- rpoN (YPZ3_3187): DNA-directed RNA polymerase subunit N [K03092]
- YPZ3_2416: Putative sensor-like histidine kinase YfhK [K07711; EC 2.7.13.3]
- YPZ3_2418: two-component system response regulator [K07715]
- cheR (YPZ3_2022): chemotaxis protein methyltransferase [K00575; EC 2.1.1.80]
- tsr2 (YPZ3_1131): putative methyl-accepting chemotaxis protein [K03406]
- YPZ3_2157: chemotactic transducer [K03406]
- YPZ3_0903: methyl-accepting chemotaxis protein [K05874]
- cheD (YPZ3_2024): methyl-accepting chemotaxis protein [K05874]
- tar (YPZ3_3484): methyl-accepting chemotaxis protein II [K05875]
- YPZ3_2039: hypothetical protein [K05876]
- YPZ3_2040: methyl-accepting chemotaxis protein III (MCP-III) [K05876]
- tap (YPZ3_2023): methyl-accepting chemotaxis protein IV, peptide sensor receptor [K05877]
- YPZ3_2049: putative methyl-accepting chemotaxis protein [K03776]
- cheW (YPZ3_2032): chemotaxis protein CheW [K03408]
- YPZ3_2033: chemotaxis protein CheA [K03407; EC 2.7.13.3]
- cheY (YPZ3_2020): chemotaxis protein CheY [K03413]
- cheB (YPZ3_2021): chemotaxis-specific methylesterase [K03412; EC 3.1.1.61, 3.5.1.44]
- YPZ3_1442: putative C4-dicarboxylate transporter, periplasmic protein [K11688]
- YPZ3_1441: putative C4-dicarboxylate transporter, small subunit [K11689]
- YPZ3_1440: putative C4-dicarboxylate transporter, large subunit [K11690]
- YPZ3_0221: two-component sensor/regulator [K14978]
- YPZ3_0220: putative two-component response regulator [K14979]
- YPZ3_2306: putative glutamate/aspartate transport ATP-binding protein [K10004; EC 7.4.2.1]
- gltK (YPZ3_2307): putative glutamate/aspartate transport system permease [K10002]
- YPZ3_2308: glutamate/aspartate transport system permease [K10003]
- glnH (YPZ3_2309): putative amino acid-binding protein precursor [K10001]
- crp (YPZ3_0151): cAMP-regulatory protein [K10914]
- YPZ3_0778: glutaminase [K01425; EC 3.5.1.2]
- cydA (YPZ3_1014): cytochrome D ubiquinol oxidase subunit I [K00425; EC 7.1.1.7]
- cydB (YPZ3_1015): cytochrome D ubiquinol oxidase subunit II [K00426; EC 7.1.1.7]
- YPZ3_1609: N-terminal fragment of inner membrane permease [K12530]
- YPZ3_1608: hypothetical protein [K12532]
- YPZ3_1606: putative toxin transport protein [K12531]
- YPZ3_0588: outer membrane efflux protein [K12340]
- YPZ3_0620: ABC-transporter outer membrane component [K12340]
- rffE (YPZ3_3418): UDP-N-acetylglucosamine 2-epimerase [K01791; EC 5.1.3.14]
- rffD (YPZ3_3417): putative UDP-glucose/GDP-mannose dehydrogenase [K02472; EC 1.1.1.336]
- YPZ3_0412: putative pectinesterase [K01051; EC 3.1.1.11]
- flgM (YPZ3_1925): negative regulator of flagellin synthesis [K02398]

Name of this pathway: Two-component system - Yersinia pestis Z176003
KEGG pathway ypz02020
Class: Environmental Information Processing > Signal transduction

Two-component signal transduction systems enable bacteria to sense, respond, and adapt to changes in their environment or in their intracellular state. Each two-component system consists of a sensor protein-histidine kinase (HK) and a response regulator (RR). In the prototypical two-component pathway, the sensor HK phosphorylates its own conserved His residue in response to a signal(s) in the environment. Subsequently, the phosphoryl group of HK is transferred onto a specific Asp residue on the RR. The activated RR can then effect changes in cellular physiology, often by regulating gene expression. Two-component pathways thus often enable cells to sense and respond to stimuli by inducing changes in transcription.
